Organism: Rattus norvegicus
Category: Metabolic

Summary
A triglyceride (TG, triacylglycerol, TAG, or triacylglyceride) is an ester derived from glycerol and three fatty acids. Triglycerides are the main constituents of body fat in humans and other animals, as well as vegetable fat. They are also present in the blood to enable the bidirectional transference of adipose fat and blood glucose from the liver, and are a major component of human skin oils (Wikipedia). De novo biosynthesis of triglycerides is also known as the phosphatidic acid pathway, and it is mainly associated with the liver and adipose tissue. All membrane-localized enzymes are coloured dark green in the image. First, dihydroxyacetone phosphate (or glycerone phosphate) from glycolysis is used by the cytosolic enzyme glycerol-3-phosphate dehydrogenase [NAD(+)] to synthesize sn-glycerol 3-phosphate. Second, the mitochondrial outer membrane enzyme glycerol-3-phosphate acyltransferase esterifies an acyl-group to the sn-1 position of sn-glycerol 3-phosphate to form 1-acyl-sn-glycerol 3-phosphate (lysophosphatidic acid or LPA). The next three steps are localized to the endoplasmic reticulum membrane. The enzyme 1-acyl-sn-glycerol-3-phosphate acyltransferase converts LPA into phosphatidic acid (1,2-diacyl-sn-glycerol 3-phosphate) by esterifying an acyl-group to the sn-2 position of the glycerol backbone. Next, magnesium-dependent phosphatidate phosphatase catalyzes the conversion of phosphatidic acid into diacylglycerol. Last, the enzyme diacylglycerol O-acyltransferase synthesizes triacylglycerol from diacylglycerol and a fatty acyl-CoA.

Proteins
Glycerol-3-phosphate dehydrogenase [NAD(+)] (Gpd1l, D3ZAP9); Glycerol-3-phosphate acyltransferase 2, mitochondrial (Gpat2, D3ZI76); 1-acylglycerol-3-phosphate O-acyltransferase 1; Lipin 2; Diacylglycerol O-acyltransferase 1 (Dgat1, Q9ERM3)

Metabolites
Coenzyme A; DG(i-21:0/i-16:0/0:0); Dihydroxyacetone phosphate; Glycerol 3-phosphate; Hydrogen Ion; Isoheneicosanoyl-CoA; Isohexadecanoyl-CoA; Isotetracosanoyl-CoA; LPA(i-21:0/0:0); NAD; NADH; PA(i-21:0/i-16:0); Phosphate; TG(i-21:0/i-16:0/i-24:0); Water

Reactions and transport
1. NADH + Dihydroxyacetone phosphate + Hydrogen Ion => NAD + Glycerol 3-phosphate; catalysed by Glycerol-3-phosphate dehydrogenase [NAD(+)], cytoplasmic (Gpd1l)
2. Isoheneicosanoyl-CoA + Glycerol 3-phosphate => Coenzyme A + LPA(i-21:0/0:0); catalysed by Glycerol-3-phosphate acyltransferase 2, mitochondrial (Gpat2)
3. Transport: LPA(i-21:0/0:0) [Mitochondrial Outer Membrane] => LPA(i-21:0/0:0) [Endoplasmic Reticulum Membrane]
4. Isohexadecanoyl-CoA + LPA(i-21:0/0:0) => Coenzyme A + PA(i-21:0/i-16:0); catalysed by 1-acylglycerol-3-phosphate O-acyltransferase 1
5. PA(i-21:0/i-16:0) + Water => DG(i-21:0/i-16:0/0:0) + Phosphate; catalysed by Lipin 2
6. Isotetracosanoyl-CoA + DG(i-21:0/i-16:0/0:0) => Coenzyme A + TG(i-21:0/i-16:0/i-24:0); catalysed by Diacylglycerol O-acyltransferase (Dgat1)

Linked pathways
Glycolysis via Dihydroxyacetone phosphate

Pathway: De Novo Triacylglycerol Biosynthesis TG(i-21:0/i-16:0/i-24:0) (SMP0107749, PW108790)